Path2Models BMID000000141813: Porphyrin and chlorophyll metabolism
Organism: Lysinibacillus sphaericus (strain C3-41)
57 reactions and 64 genes.
The model assigns no subsystems; reactions are grouped by the KEGG pathway of their KEGG reaction, so a group may be only a fragment of its pathway. Arrows are two-way because the pipeline did not curate directions.

- H2O + heme b + Farnesyl diphosphate <=> diphosphate(3-) + ferroheme o in the intracellular. protoheme IX farnesyltransferase (EC 2.5.1.-), encoded by Bsph_1395 or Bsph_3656 or MetaCyc_GJEL_1441_MONOMER or MetaCyc_GJEL_3637_MONOMER. KEGG R07411.
- ferroheme o <=> heme a in the intracellular. R07412, encoded by Bsph_1394. KEGG R07412.
- H(+) + GTP + adenosylcobinamide phosphate(1-) <=> diphosphate(3-) + adenosylcobinamide-GDP in the intracellular. R05222 (EC 2.7.7.62), encoded by Bsph_2445. KEGG R05222.
- H(+) + GMP(3-) + adenosylcobalamin <=> adenosylcobinamide-GDP + alpha-ribazole in the intracellular. R05223 (EC 2.7.8.26), encoded by Bsph_2447 or MetaCyc_GJEL_2465_MONOMER. KEGG R05223.
- alpha-ribazole + phosphate <=> alpha-ribazole 5'-phosphate(2-) + H2O in the intracellular. R04594 (EC 3.1.3.73), encoded by Bsph_2448. KEGG R04594.
- H(+) + alpha-ribazole 5'-phosphate(2-) + nicotinate <=> 5,6-dimethylbenzimidazole + nicotinate beta-D-ribonucleotide in the intracellular. Nicotinate-nucleotide:dimethylbenzimidazole phospho-D-ribosyltransferase (EC 2.4.2.21), encoded by Bsph_1664 or MetaCyc_GJEL_1705_MONOMER. KEGG R04148.
- ATP + L-glutamate + tRNA(Glu) <=> diphosphate(3-) + AMP + L-glutamyl-tRNA(Glu) in the intracellular. L-glutamate:tRNA(Glu) ligase (AMP-forming) (EC 6.1.1.17, 6.1.1.24), encoded by Bsph_4644 or MetaCyc_GJEL_4643_MONOMER. KEGG R05578.
- H(+) + NADPH + L-glutamyl-tRNA(Glu) <=> (S)-4-amino-5-oxopentanoic acid zwitterion + NADP(+) + tRNA(Glu) in the intracellular. L-glutamate-semialdehyde: NADP+ oxidoreductase(L-glutamyl-tRNA(Glu)-forming) (EC 1.2.1.70), encoded by Bsph_3972 or MetaCyc_GJEL_3945_MONOMER. KEGG R04109.
- 5-aminolevulinate <=> (S)-4-amino-5-oxopentanoic acid zwitterion in the intracellular. (S)-4-Amino-5-oxopentanoate 4,5-aminomutase (EC 5.4.3.8), encoded by Bsph_0332 or Bsph_3967 or MetaCyc_GJEL_345_MONOMER or MetaCyc_GJEL_3940_MONOMER. KEGG R02272.
- H(+) + cobalt-precorrin-6A + NADPH <=> NADP(+) + cobalt-dihydro-precorrin 6 in the intracellular. R05812 (EC 1.3.1.54), encoded by Bsph_3444. KEGG R05812.
- H(+) + H(+) + precorrin-6A + NADPH <=> NADP(+) + precorrin-6B in the intracellular. precorrin-6Y:NADP+ oxidoreductase (EC 1.3.1.54), encoded by Bsph_3444. KEGG R05150.
- H2O + NADP(+) + 131-hydroxy-magnesium-protoporphyrin IX 13-monomethyl ester <=> H(+) + dioxygen + NADPH + magnesium-protoporphyrin IX 13-monomethyl ester in the intracellular. magnesium-protoporphyrin-IX 13-monomethyl ester,NADPH:oxygen oxidoreductase (hydroxylating) (EC 1.14.13.81), encoded by MetaCyc_GJEL_1335_MONOMER. KEGG R06265.
- S-adenosyl-L-homocysteine + magnesium-protoporphyrin IX 13-monomethyl ester <=> S-adenosyl-L-methionine + Mg-protoporphyrin in the intracellular. S-adenosyl-L-methionine:magnesium-protoporphyrin-IX O-methyltransferase (EC 2.1.1.11), no gene assigned. KEGG R04237.
- 2 CO(2) + 2 5'-deoxyadenosine + protoporphyrinogen(2-) + 2 L-methionine zwitterion <=> 2 S-adenosyl-L-methionine + coproporphyrinogen III(4-) in the intracellular. coproporphyrinogen-III:S-adenosyl-L-methionine oxidoreductase(decarboxylating) (EC 1.3.99.22), encoded by Bsph_0379 or Bsph_3801 or MetaCyc_GJEL_409_MONOMER or MetaCyc_GJEL_3779_MONOMER. KEGG R06895.
- H(+) + 2 S-adenosyl-L-homocysteine + dihydrosirohydrochlorin <=> 2 S-adenosyl-L-methionine + uroporphyrinogen III(8-) in the intracellular. S-adenosyl-L-methionine:uroporphyrin-III C-methyltransferase (EC 2.1.1.107), encoded by Bsph_0589. KEGG R03194.
- H(+) + S-adenosyl-L-homocysteine + cobalt-factor III <=> S-adenosyl-L-methionine + cobalt-sirohydrochlorin in the intracellular. S-adenosyl-L-methionine:cobalt-factor-II C20-methyltransferase (EC 2.1.1.151), encoded by Bsph_3439 or MetaCyc_GJEL_3424_MONOMER. KEGG R05808.
- S-adenosyl-L-homocysteine + cobalt-precorrin 4 <=> S-adenosyl-L-methionine + cobalt-precorrin 3 in the intracellular. R05809 (EC 2.1.1.131), encoded by Bsph_3446. KEGG R05809.
- H(+) + S-adenosyl-L-homocysteine + cobalt-precorrin 5 <=> S-adenosyl-L-methionine + cobalt-precorrin 4 in the intracellular. cobalt-precorrin-4 methyltransferase (EC 2.1.1.133), encoded by Bsph_3438. KEGG R05810.
- H(+) + precorrin-3A(7-) + S-adenosyl-L-homocysteine <=> S-adenosyl-L-methionine + dihydrosirohydrochlorin in the intracellular. S-adenosyl-L-methionine:precorrin-4 C20-methyltransferase (EC 2.1.1.130), encoded by Bsph_3439. KEGG R03948.
- 2 H(+) + precorrin-4(8-) + S-adenosyl-L-homocysteine <=> precorrin-3B(7-) + S-adenosyl-L-methionine in the intracellular. S-adenosyl-L-methionine:precorrin-3B C17-methyltransferase (EC 2.1.1.131), encoded by Bsph_3446. KEGG R05180.
- H(+) + precorrin-5(8-) + S-adenosyl-L-homocysteine <=> precorrin-4(8-) + S-adenosyl-L-methionine in the intracellular. S-adenosyl-L-methionine:precorrin-4 C11 methyltransferase (EC 2.1.1.133), encoded by Bsph_3438 or MetaCyc_GJEL_618_MONOMER. KEGG R05181.
- 2 H(+) + S-adenosyl-L-homocysteine + cobalt-precorrin-6A <=> S-adenosyl-L-methionine + Cobalt-precorrin 5B in the intracellular. S-adenosyl-L-methionine:cobalt-precorrin-5B (C1)-methyltransferase (EC 2.1.1.195), encoded by Bsph_3442. KEGG R07773.
- H(+) + acetaldehyde + Cobalt-precorrin 5B <=> 2 H(+) + H2O + cobalt-precorrin 5 in the intracellular. cobalt-precorrin 5A acylhydrolase (EC 3.7.1.12), encoded by Bsph_3437. KEGG R07772.
- H(+) + NADH(2-) + sirohydrochlorin <=> NAD(+) + dihydrosirohydrochlorin in the intracellular. S-Adenosyl-L-methionine:uroporphyrin-III C-methyltransferase (EC 1.3.1.76, 2.1.1.107), encoded by Bsph_3435. KEGG R03947.
- H(+) + cobalt-sirohydrochlorin <=> Co(2+) + sirohydrochlorin in the intracellular. sirohydrochlorin cobalt-lyase (EC 4.99.1.3), encoded by Bsph_3445 or MetaCyc_GJEL_3429_MONOMER. KEGG R05807.
- H2O + ATP + Co(2+) + hydrogenobyrinate a,c-diamide <=> 3 H(+) + ADP + phosphate + cob(II)yrinic acid a,c diamide(4-) in the intracellular. hydrogenobyrinic-acid-a,c-diamide:cobalt cobalt-ligase (ADP-forming) (EC 6.6.1.2), no gene assigned. KEGG R05227.
- 2 H(+) + 2 ADP + 2 L-glutamate + 2 phosphate + cob(II)yrinic acid a,c diamide(4-) <=> cob(II)yrinate(6-) + 2 H2O + 2 ATP + 2 L-glutamine zwitterion in the intracellular. cobyrinate:L-glutamine amido-ligase (ADP-forming) (EC 6.3.5.11), encoded by Bsph_3436. KEGG R05815.
- cob(II)yrinate(6-) <=> cobalt-precorrin-8X in the intracellular. R05814 (EC 5.4.1.2), encoded by Bsph_3443. KEGG R05814.
- 2 H2O + 2 ATP + 2 L-glutamine zwitterion + hydrogenobyrinate <=> 2 H(+) + 2 ADP + 2 L-glutamate + 2 phosphate + hydrogenobyrinate a,c-diamide in the intracellular. R05224 (EC 6.3.5.9), encoded by Bsph_3436 or MetaCyc_GJEL_3421_MONOMER. KEGG R05224.
- 4 H(+) + 4 ADP + adenosylcobyrate + 4 L-glutamate + 4 phosphate <=> adenosylcob(III)yrinate a,c-diamide + 4 H2O + 4 ATP + 4 L-glutamine zwitterion in the intracellular. R05225 (EC 6.3.5.10), encoded by Bsph_3430 or MetaCyc_GJEL_3415_MONOMER. KEGG R05225.
- H(+) + ATP + Cob(I)yrinate a,c diamide <=> adenosylcob(III)yrinate a,c-diamide + triphosphate(4-) in the intracellular. ATP:cob(I)yrinic acid-a,c-diamide Cobeta-adenosyltransferase (EC 2.5.1.17), encoded by Bsph_3431. KEGG R05220.
- H(+) + cob(I)inamide + ATP <=> triphosphate(4-) + adenosylcobinamide in the intracellular. ATP:cobinamide Cobeta-adenosyltransferase (EC 2.5.1.17), encoded by Bsph_3431 or MetaCyc_GJEL_3416_MONOMER. KEGG R07268.
- H(+) + ADP + adenosylcobinamide phosphate(1-) <=> ATP + adenosylcobinamide in the intracellular. R05221 (EC 2.7.1.156), encoded by Bsph_2445 or MetaCyc_GJEL_2463_MONOMER. KEGG R05221.
- H(+) + GTP + adenosylcobinamide <=> H(+) + GDP(2-) + adenosylcobinamide phosphate(1-) in the intracellular. R06558 (EC 2.7.1.156), encoded by Bsph_2445. KEGG R06558.
- H(+) + ADP + adenosylcobinamide phosphate(1-) + phosphate <=> (R)-1-ammoniopropan-2-yl phosphate(1-) + ATP + adenosylcobyrate in the intracellular. adenosylcobyric acid:(R)-1-aminopropan-2-yl phosphate ligase (EC 6.3.1.10), encoded by Bsph_2442 or MetaCyc_GJEL_2460_MONOMER. KEGG R06529.
- H(+) + adenosylcobinamide + ADP + phosphate <=> (2R)-2-hydroxypropylammonium + ATP + adenosylcobyrate in the intracellular. adenosylcobyric acid:(R)-1-aminopropan-2-ol ligase (ADP-forming) (EC 6.3.1.10), encoded by Bsph_2442. KEGG R07302.
- H2O + adenosylcobinamide <=> (2R)-2-hydroxypropylammonium + adenosylcobyrate in the intracellular. adenosylcobinamide amidohydrolase (EC 3.5.1.90), encoded by Bsph_2442. KEGG R05226.
- H(+) + O-phosphonato-L-threonine(2-) <=> CO(2) + (R)-1-ammoniopropan-2-yl phosphate(1-) in the intracellular. L-threonine-O-3-phosphate carboxy-lyase (EC 4.1.1.81), encoded by Bsph_2443 or MetaCyc_GJEL_2461_MONOMER. KEGG R06530.
- 4 H(+) + uroporphyrinogen III(8-) <=> 4 CO(2) + coproporphyrinogen III(4-) in the intracellular. Uroporphyrinogen-III carboxy-lyase (EC 4.1.1.37), encoded by Bsph_0408 or MetaCyc_GJEL_438_MONOMER. KEGG R03197.
- 4 H(+) + uroporphyrinogen I <=> 4 CO(2) + coproporphyrinogen I in the intracellular. Uroporphyrinogen I carboxy-lyase (EC 4.1.1.37), encoded by Bsph_0408 or MetaCyc_GJEL_438_MONOMER. KEGG R04972.
- 2 H(+) + dioxygen + coproporphyrinogen III(4-) <=> 2 CO(2) + 2 H2O + protoporphyrinogen(2-) in the intracellular. Coproporphyrinogen:oxygen oxidoreductase(decarboxylating) (EC 1.3.3.3), encoded by Bsph_0379 or Bsph_3801. KEGG R03220.
- 3 hydrogen peroxide + Protoporphyrin <=> protoporphyrinogen(2-) + 3 dioxygen in the intracellular. protoporphyrinogen-IX:oxygen oxidoreductase (EC 1.3.3.4), encoded by Bsph_0174 or Bsph_0410 or MetaCyc_GJEL_188_MONOMER or MetaCyc_GJEL_440_MONOMER. KEGG R03222.
- 4 H(+) + 4 Fe(2+) + dioxygen <=> 4 Fe(3+) + 2 H2O in the intracellular. Fe(II):oxygen oxidoreductase (EC 1.16.3.1), encoded by Bsph_3375 or MetaCyc_GJEL_3360_MONOMER. KEGG R00078.
- 2 H2O + NADP(+) + 131-oxo-magnesium-protoporphyrin IX 13-monomethyl ester <=> H(+) + dioxygen + NADPH + 131-hydroxy-magnesium-protoporphyrin IX 13-monomethyl ester in the intracellular. magnesium-protoporphyrin-IX 13-monomethyl ester,NADPH:oxygen oxidoreductase (hydroxylating) (EC 1.14.13.81), encoded by MetaCyc_GJEL_1335_MONOMER. KEGG R06266.
- 2 H2O + NADP(+) + divinyl protochlorophyllide a <=> H(+) + dioxygen + NADPH + 131-oxo-magnesium-protoporphyrin IX 13-monomethyl ester in the intracellular. magnesium-protoporphyrin-IX 13-monomethyl ester,NADPH:oxygen oxidoreductase (hydroxylating) (EC 1.14.13.81), no gene assigned. KEGG R06267.
- Protoporphyrin + 3 Menaquinol <=> protoporphyrinogen(2-) + 3 Menaquinone in the intracellular. protoporphyrinogen IX:menaquinone oxidoreductase (EC 1.3.5.3), encoded by Bsph_0174 or Bsph_0410. KEGG R09489.
- H(+) + ATP + cob(I)alamin <=> triphosphate(4-) + adenosylcobalamin in the intracellular. ATP:cob(I)alamin Co-beta-adenosyltransferase (EC 2.5.1.17), encoded by MetaCyc_GJEL_3416_MONOMER. KEGG R01492.
- H(+) + 2 H(+) + siroheme <=> Fe(2+) + sirohydrochlorin in the intracellular. S-Adenosyl-L-methionine:uroporphyrin-III C-methyltransferase (EC 4.99.1.4), encoded by Bsph_3435 or MetaCyc_GJEL_619_MONOMER. KEGG R02864.
- 2 H(+) + heme b <=> Fe(2+) + Protoporphyrin in the intracellular. protoheme ferro-lyase (protoporphyrin-forming) (EC 4.99.1.1), encoded by Bsph_0409 or MetaCyc_GJEL_439_MONOMER. KEGG R00310.
- H2O + ATP + Mg(2+) + Protoporphyrin <=> 3 H(+) + ADP + phosphate + Mg-protoporphyrin in the intracellular. Magnesium-protoporphyrin IX chelatase (EC 6.6.1.1), no gene assigned. KEGG R03877.
- H2O + uroporphyrinogen III(8-) <=> preuroporphyrinogen(8-) in the intracellular. Hydroxymethylbilane hydro-lyase(cyclizing) (EC 4.2.1.75), encoded by Bsph_3969. KEGG R03165.
- H2O + 4 porphobilinogen(1-) <=> 4 NH4(+) + preuroporphyrinogen(8-) in the intracellular. porphobilinogen:(4-[2-carboxyethyl]-3-[carboxymethyl]pyrrol-2-yl)methyltransferase (hydrolysing) (EC 2.5.1.61, 4.2.1.24, 4.3.1.8), encoded by Bsph_3970. KEGG R00084.
- H(+) + NADPH + monovinyl protochlorophyllide a <=> NADP(+) + chlorophyllide a in the intracellular. Chlorophyllide-a:NADP+ 7,8-oxidoreductase (EC 1.3.1.33), no gene assigned. KEGG R03845.
- reduced ferredoxin + 2 ATP + chlorophyllide a <=> oxidized ferredoxin + 2 ADP + 2 phosphate + monovinyl protochlorophyllide a in the intracellular. ATP-dependent ferredoxin:protochlorophyllide-a 7,8-oxidoreductase (EC 1.3.7.7), no gene assigned. KEGG R06282.
- H(+) + NADPH + divinyl protochlorophyllide a <=> NADP(+) + monovinyl protochlorophyllide a in the intracellular. chlorophyllide-a:NADP+ oxidoreductase (EC 1.3.1.33, 1.3.1.75), no gene assigned. KEGG R06896.
- H(+) + 2 H2O + porphobilinogen(1-) <=> 2 5-aminolevulinate in the intracellular. 5-aminolevulinate hydro-lyase (adding 5-aminolevulinate and cyclizing; porphobilinogen-forming) (EC 4.2.1.24), encoded by Bsph_3968 or MetaCyc_GJEL_3941_MONOMER. KEGG R00036.
- H(+) + precorrin-8X(7-) <=> hydrogenobyrinate in the intracellular. Precorrin 8X 11,12-methylmutase (EC 5.4.1.2), encoded by Bsph_3443 or MetaCyc_GJEL_3427_MONOMER. KEGG R05177.

Genes: Bsph_0379, Bsph_3801, MetaCyc_GJEL_409_MONOMER, MetaCyc_GJEL_3779_MONOMER, Bsph_1395, Bsph_3656, MetaCyc_GJEL_1441_MONOMER, MetaCyc_GJEL_3637_MONOMER, Bsph_0409, MetaCyc_GJEL_439_MONOMER, Bsph_3375, MetaCyc_GJEL_3360_MONOMER, Bsph_0174, Bsph_0410, MetaCyc_GJEL_188_MONOMER, MetaCyc_GJEL_440_MONOMER, Bsph_0408, MetaCyc_GJEL_438_MONOMER, Bsph_3969, Bsph_0589, Bsph_3970, Bsph_3968, MetaCyc_GJEL_3941_MONOMER, Bsph_0332, Bsph_3967, MetaCyc_GJEL_345_MONOMER, MetaCyc_GJEL_3940_MONOMER, Bsph_3972, MetaCyc_GJEL_3945_MONOMER, Bsph_3435, MetaCyc_GJEL_619_MONOMER, Bsph_3445, MetaCyc_GJEL_3429_MONOMER, Bsph_3439, MetaCyc_GJEL_3424_MONOMER, Bsph_3446, Bsph_3438, Bsph_3444, MetaCyc_GJEL_618_MONOMER, Bsph_3443, MetaCyc_GJEL_3427_MONOMER, Bsph_3436, MetaCyc_GJEL_3421_MONOMER, Bsph_3431, Bsph_3430, MetaCyc_GJEL_3415_MONOMER, MetaCyc_GJEL_3416_MONOMER, Bsph_2445, MetaCyc_GJEL_2463_MONOMER, Bsph_2443, MetaCyc_GJEL_2461_MONOMER, Bsph_2447, MetaCyc_GJEL_2465_MONOMER, Bsph_2448, Bsph_1664, MetaCyc_GJEL_1705_MONOMER, Bsph_1394, Bsph_2442, MetaCyc_GJEL_2460_MONOMER, Bsph_3437, Bsph_3442, Bsph_4644, MetaCyc_GJEL_4643_MONOMER, MetaCyc_GJEL_1335_MONOMER